# C5-Branched dibasic acid metabolism - Xylella fastidiosa 9a5c
KEGG pathway xfa00660
Organism: Xylella fastidiosa 9a5c (Prokaryotes > Bacteria > other Gammaproteobacteria > Xylella)
The steps and any description are KEGG's general ones. This genome's genes are matched to them by orthology.
Class: Metabolism > Carbohydrate metabolism

## Isoleucine biosynthesis, pyruvate => 2-oxobutanoate (module M00535, partly present)
(1) Pyruvate => (R)-2-Methylmalate. Reaction R07399. No gene is listed for this step.
(2) (R)-2-Methylmalate <=> 2-Methylmaleate. (R)-2-Methylmalate <=> 2-Methylmaleate + H2O (R03896, EC 4.2.1.35). Catalysed by 3-isopropylmalate/(R)-2-methylmalate dehydratase large subunit: XF_2375; 3-isopropylmalate/(R)-2-methylmalate dehydratase small subunit: XF_2374.
(3) 2-Methylmaleate <=> D-erythro-3-Methylmalate. 2-Methylmaleate + H2O <=> D-erythro-3-Methylmalate (R03898, EC 4.2.1.35). Catalysed by 3-isopropylmalate/(R)-2-methylmalate dehydratase large subunit: XF_2375; 3-isopropylmalate/(R)-2-methylmalate dehydratase small subunit: XF_2374.
(4) D-erythro-3-Methylmalate <=> 2-Oxobutanoate. 2-Oxobutanoate + CO2 + NADH + H+ <=> D-erythro-3-Methylmalate + NAD+ (R00994, EC 1.1.1.85). Catalysed by 3-isopropylmalate dehydrogenase: XF_2372.

## Further reactions
* Pyruvate => (S)-2-Acetolactate. (S)-2-Acetolactate + CO2 <=> 2 Pyruvate (R00226, EC 2.2.1.6). Catalysed by acetolactate synthase I/II/III large subunit: XF_1821; acetolactate synthase II small subunit: XF_1820.
* Itaconate <=> Itaconyl-CoA. ATP + Itaconate + CoA <=> ADP + Orthophosphate + Itaconyl-CoA (R02404, EC 6.2.1.5). Catalysed by succinyl-CoA synthetase alpha subunit: XF_2548; succinyl-CoA synthetase beta subunit: XF_2547.
